Metabolic pathways - Amycolatopsis sp. DSM 110486 (part 3 of 5)
KEGG pathway amyd01100
Organism: Amycolatopsis sp. DSM 110486 (Prokaryotes > Bacteria > Actinomycetota > Amycolatopsis)
Projected from a reference pathway through KEGG orthologs, so not all of it need apply to this organism.
Only part of this genome's gene assignments is listed here.

[Further reactions]
- 2-Oxo-5-methyl-cis-muconate <=> 2-Hydroxy-cis-hex-2,4-dienoate. 2-Oxo-5-methyl-cis-muconate <=> 2-Hydroxy-cis-hex-2,4-dienoate + CO2 (R05374, EC 4.1.1.77). Catalysed by 2-oxo-3-hexenedioate decarboxylase: K1T34_12625.
- 3-Oxo-OPC8-CoA <=> OPC6-CoA. OPC6-CoA + Acetyl-CoA <=> CoA + 3-Oxo-OPC8-CoA (R07891, EC 2.3.1.16). Catalysed by acetyl-CoA acyltransferase: K1T34_30920.
- 3-Oxo-OPC6-CoA <=> OPC4-CoA. OPC4-CoA + Acetyl-CoA <=> CoA + 3-Oxo-OPC6-CoA (R07895, EC 2.3.1.16). Catalysed by acetyl-CoA acyltransferase: K1T34_30920.
- 3-Oxo-OPC4-CoA <=> (+)-7-Isojasmonic acid CoA. (+)-7-Isojasmonic acid CoA + Acetyl-CoA <=> CoA + 3-Oxo-OPC4-CoA (R07899, EC 2.3.1.16). Catalysed by acetyl-CoA acyltransferase: K1T34_30920.
- Pyruvate <=> Oxaloacetate. ATP + Pyruvate + HCO3- <=> ADP + Orthophosphate + Oxaloacetate (R00344, EC 6.4.1.1). Catalysed by pyruvate carboxylase: K1T34_27395.
- Succinate <=> Succinyl-CoA. ATP + Succinate + CoA <=> ADP + Orthophosphate + Succinyl-CoA (R00405, EC 6.2.1.5). Catalysed by succinyl-CoA synthetase alpha subunit: sucD (K1T34_22540), sucD (K1T34_44165); succinyl-CoA synthetase beta subunit: sucC (K1T34_22535), sucC (K1T34_44170).
- (2S)-Ethylmalonyl-CoA <=> (2R)-Ethylmalonyl-CoA (R09979, EC 5.1.99.1). Catalysed by methylmalonyl-CoA/ethylmalonyl-CoA epimerase: mce.
- 2-Oxoglutarate <=> L-Glutamate. L-Glutamate + NADP+ + H2O <=> 2-Oxoglutarate + Ammonia + NADPH + H+ (R00248, EC 1.4.1.13). Catalysed by glutamate synthase (NADPH) large chain: gltB (K1T34_05170), gltB (K1T34_29595).
- 5'-Methylthioadenosine <=> S-Methyl-5-thio-D-ribose 1-phosphate. 5'-Methylthioadenosine + Orthophosphate <=> Adenine + S-Methyl-5-thio-D-ribose 1-phosphate (R01402, EC 2.4.2.28). Catalysed by purine-nucleoside/S-methyl-5'-thioadenosine phosphorylase / adenosine deaminase: pgeF (K1T34_52595).
- S-Methyl-5-thio-D-ribose 1-phosphate <=> S-Methyl-5-thio-D-ribulose 1-phosphate (R04420, EC 5.3.1.23). Catalysed by methylthioribose-1-phosphate isomerase: mtnA (K1T34_05070).
- Cobalt-dihydro-precorrin 6 <=> Cobalt-precorrin 7. Cobalt-dihydro-precorrin 6 + S-Adenosyl-L-methionine <=> Cobalt-precorrin 7 + S-Adenosyl-L-homocysteine + CO2 (R07774, EC 2.1.1.196). Catalysed by precorrin-6B C5,15-methyltransferase / cobalt-precorrin-6B C5,C15-methyltransferase: cbiE (K1T34_05270).
- Cobalt-precorrin 7 <=> Cobalt-precorrin 8. Cobalt-precorrin 7 + S-Adenosyl-L-methionine <=> Cobalt-precorrin 8 + S-Adenosyl-L-homocysteine (R07775, EC 2.1.1.289). Catalysed by precorrin-6B C5,15-methyltransferase / cobalt-precorrin-6B C5,C15-methyltransferase: cbiE.
- 15-cis-Phytoene <=> all-trans-Phytofluene. 15-cis-Phytoene + Acceptor <=> all-trans-Phytofluene + Reduced acceptor (R09692, EC 1.3.99.28, 1.3.99.29, 1.3.99.31). Catalysed by phytoene desaturase: crtI (K1T34_29655).
- all-trans-Phytofluene <=> all-trans-zeta-Carotene. all-trans-Phytofluene + Acceptor <=> all-trans-zeta-Carotene + Reduced acceptor (R04787, EC 1.3.99.28, 1.3.99.29, 1.3.99.31). Catalysed by phytoene desaturase: crtI.
- all-trans-zeta-Carotene <=> all-trans-Neurosporene. all-trans-zeta-Carotene + Reduced acceptor + Oxygen <=> all-trans-Neurosporene + 2 H2O + Acceptor (R04798, EC 1.3.99.26, 1.3.99.28, 1.3.99.31). Catalysed by phytoene desaturase: crtI.
- all-trans-Neurosporene <=> Lycopene. all-trans-Neurosporene + Reduced acceptor + Oxygen <=> Lycopene + Acceptor + 2 H2O (R04800, EC 1.3.99.26, 1.3.99.31). Catalysed by phytoene desaturase: crtI.
- 5-Aminopentanoate <=> 5-Oxopentanoate. 5-Aminopentanoate + 2-Oxoglutarate <=> 5-Oxopentanoate + L-Glutamate (R02274, EC 2.6.1.48). Catalysed by 4-aminobutyrate aminotransferase / (S)-3-amino-2-methylpropionate transaminase / 5-aminovalerate transaminase: gabT (K1T34_24480).
- (S)-2-Hydroxyglutarate <=> 2-Oxoglutarate. (S)-2-Hydroxyglutarate + Quinone <=> 2-Oxoglutarate + Hydroquinone (R12217, EC 1.1.5.13). Catalysed by (S)-2-hydroxyglutarate dehydrogenase: lhgO (K1T34_19050).
- Isochorismate <=> 2-Succinyl-5-enolpyruvyl-6-hydroxy-3-cyclohexene-1-carboxylate. Isochorismate + 2-Oxoglutarate <=> 2-Succinyl-5-enolpyruvyl-6-hydroxy-3-cyclohexene-1-carboxylate + CO2 (R08165, EC 2.2.1.9). Catalysed by 2-succinyl-5-enolpyruvyl-6-hydroxy-3-cyclohexene-1-carboxylate synthase: menD (K1T34_21255).
- 2-Succinylbenzoate <=> 2-Succinylbenzoyl-CoA. ATP + 2-Succinylbenzoate + CoA <=> AMP + Diphosphate + 2-Succinylbenzoyl-CoA (R04030, EC 6.2.1.26). Catalysed by o-succinylbenzoate---CoA ligase: menE (K1T34_21245).
- Precorrin 5 <=> Precorrin 6X. Precorrin 6X + Acetate + S-Adenosyl-L-homocysteine <=> Precorrin 5 + S-Adenosyl-L-methionine + H2O (R05219, EC 2.1.1.152). Catalysed by precorrin-6A synthase: cobF (K1T34_04550).
- Precorrin 6Y <=> Precorrin 8X. 2 S-Adenosyl-L-methionine + Precorrin 6Y <=> 2 S-Adenosyl-L-homocysteine + Precorrin 8X + CO2 (R05149, EC 2.1.1.132). Catalysed by precorrin-6B C5,15-methyltransferase / cobalt-precorrin-6B C5,C15-methyltransferase: cbiE.
- Hydrogenobyrinate a,c diamide <=> Cob(II)yrinate a,c diamide. Hydrogenobyrinate a,c diamide + Cobalt ion + ATP + H2O <=> Cob(II)yrinate a,c diamide + Orthophosphate + ADP + H+ (R05227, EC 6.6.1.2). Catalysed by cobaltochelatase CobN: cobN (K1T34_05350).
- 3-Ketoglutaryl-[acp] methyl ester <=> 3-Hydroxyglutaryl-[acp] methyl ester. 3-Ketoglutaryl-[acp] methyl ester + NADPH + H+ <=> 3-Hydroxyglutaryl-[acp] methyl ester + NADP+ (R10116, EC 1.1.1.100). Catalysed by 3-oxoacyl-[acyl-carrier protein] reductase: K1T34_00405, K1T34_04260, K1T34_08140, K1T34_16315, K1T34_25555.
- 3-Ketopimeloyl-[acp] methyl ester <=> 3-Hydroxypimeloyl-[acp] methyl ester. 3-Ketopimeloyl-[acp] methyl ester + NADPH + H+ <=> 3-Hydroxypimeloyl-[acp] methyl ester + NADP+ (R10120, EC 1.1.1.100). Catalysed by 3-oxoacyl-[acyl-carrier protein] reductase: K1T34_00405, K1T34_04260, K1T34_08140, K1T34_16315, K1T34_25555.
- Guanosine <=> alpha-D-Ribose 1-phosphate. Guanosine + Orthophosphate <=> Guanine + alpha-D-Ribose 1-phosphate (R02147, EC 2.4.2.1). Catalysed by purine-nucleoside/S-methyl-5'-thioadenosine phosphorylase / adenosine deaminase: pgeF.
- GTP <=> 2,5-Diamino-6-(5-phospho-D-ribosylamino)pyrimidin-4(3H)-one. GTP + 4 H2O <=> Formate + 2,5-Diamino-6-(5-phospho-D-ribosylamino)pyrimidin-4(3H)-one + 2 Orthophosphate (R00425, EC 3.5.4.25). Catalysed by 3,4-dihydroxy 2-butanone 4-phosphate synthase / GTP cyclohydrolase II: K1T34_02025, K1T34_32085.
- D-Ribulose 5-phosphate <=> L-3,4-Dihydroxybutan-2-one 4-phosphate. D-Ribulose 5-phosphate <=> L-3,4-Dihydroxybutan-2-one 4-phosphate + Formate (R07281, EC 4.1.99.12). Catalysed by 3,4-dihydroxy 2-butanone 4-phosphate synthase / GTP cyclohydrolase II: K1T34_02025, K1T34_32085.
- 5-Amino-6-(1-D-ribitylamino)uracil + L-3,4-Dihydroxybutan-2-one 4-phosphate <=> 6,7-Dimethyl-8-(D-ribityl)lumazine. 5-Amino-6-(1-D-ribitylamino)uracil + L-3,4-Dihydroxybutan-2-one 4-phosphate <=> 6,7-Dimethyl-8-(D-ribityl)lumazine + 2 H2O + Orthophosphate (R04457, EC 2.5.1.78). Catalysed by 6,7-dimethyl-8-ribityllumazine synthase: ribH (K1T34_32090).
- LL-2,6-Diaminoheptanedioate <=> meso-2,6-Diaminoheptanedioate (R02735, EC 5.1.1.7). Catalysed by diaminopimelate epimerase: dapF (K1T34_29930).
- D-Xylulose <=> D-Xylulose 5-phosphate. ATP + D-Xylulose <=> ADP + D-Xylulose 5-phosphate (R01639, EC 2.7.1.17). Catalysed by xylulokinase: K1T34_51360.
- 2,3,4,5-Tetrahydrodipicolinate <=> N-Succinyl-2-L-amino-6-oxoheptanedioate. Succinyl-CoA + 2,3,4,5-Tetrahydrodipicolinate + H2O <=> CoA + N-Succinyl-2-L-amino-6-oxoheptanedioate (R04365, EC 2.3.1.117). Catalysed by 2,3,4,5-tetrahydropyridine-2,6-dicarboxylate N-succinyltransferase: dapD (K1T34_23685).
- N-Succinyl-2-L-amino-6-oxoheptanedioate <=> N-Succinyl-LL-2,6-diaminoheptanedioate. N-Succinyl-LL-2,6-diaminoheptanedioate + 2-Oxoglutarate <=> N-Succinyl-2-L-amino-6-oxoheptanedioate + L-Glutamate (R04475, EC 2.6.1.17). Catalysed by N-succinyldiaminopimelate aminotransferase: K1T34_20815.
- N-Succinyl-LL-2,6-diaminoheptanedioate <=> LL-2,6-Diaminoheptanedioate. N-Succinyl-LL-2,6-diaminoheptanedioate + H2O <=> Succinate + LL-2,6-Diaminoheptanedioate (R02734, EC 3.5.1.18). Catalysed by succinyl-diaminopimelate desuccinylase: dapE (K1T34_23695).
- L-Homoserine <=> O-Phospho-L-homoserine. ATP + L-Homoserine <=> ADP + O-Phospho-L-homoserine (R01771, EC 2.7.1.39). Catalysed by homoserine kinase: thrB (K1T34_09015).
- L-Homocysteine <=> L-Methionine. 5-Methyltetrahydrofolate + L-Homocysteine <=> Tetrahydrofolate + L-Methionine (R00946, EC 2.1.1.13). Catalysed by 5-methyltetrahydrofolate--homocysteine methyltransferase: metH (K1T34_34730).
- L-Homocysteine <=> L-Methionine. 5-Methyltetrahydropteroyltri-L-glutamate + L-Homocysteine <=> Tetrahydropteroyltri-L-glutamate + L-Methionine (R04405, EC 2.1.1.14). Catalysed by 5-methyltetrahydropteroyltriglutamate--homocysteine methyltransferase: metE (K1T34_33545).
- Cob(II)yrinate a,c diamide <=> Adenosyl cobyrinate a,c diamide. 2 ATP + 2 Cob(II)yrinate a,c diamide + [Reduced NADPH---hemoprotein reductase] <=> 2 Triphosphate + 2 Adenosyl cobyrinate a,c diamide + [Oxidized NADPH---hemoprotein reductase] (R12184, EC 2.5.1.17). Catalysed by cob(I)alamin adenosyltransferase: cobO (K1T34_05260).
- Dimethylbenzimidazole <=> N1-(5-Phospho-alpha-D-ribosyl)-5,6-dimethylbenzimidazole. Nicotinate D-ribonucleotide + Dimethylbenzimidazole <=> Nicotinate + N1-(5-Phospho-alpha-D-ribosyl)-5,6-dimethylbenzimidazole + H+ (R04148, EC 2.4.2.21). Catalysed by nicotinate-nucleotide--dimethylbenzimidazole phosphoribosyltransferase: cobT (K1T34_05230), cobT (K1T34_28995).
- trans-Cinnamate <=> cis-3-(3-Carboxyethenyl)-3,5-cyclohexadiene-1,2-diol. trans-Cinnamate + Oxygen + NADH + H+ <=> cis-3-(3-Carboxyethenyl)-3,5-cyclohexadiene-1,2-diol + NAD+ (R06783, EC 1.14.12.19). Catalysed by 3-phenylpropionate/trans-cinnamate dioxygenase ferredoxin reductase component: K1T34_04630, K1T34_20645.
- Phenylacetyl-CoA <=> 2-(1,2-Epoxy-1,2-dihydrophenyl)acetyl-CoA. Phenylacetyl-CoA + Oxygen + NADPH + H+ <=> 2-(1,2-Epoxy-1,2-dihydrophenyl)acetyl-CoA + H2O + NADP+ (R09838, EC 1.14.13.149). Catalysed by ring-1,2-phenylacetyl-CoA epoxidase subunit PaaA: paaA (K1T34_26530); ring-1,2-phenylacetyl-CoA epoxidase subunit PaaB: paaB (K1T34_26535); ring-1,2-phenylacetyl-CoA epoxidase subunit PaaC: paaC (K1T34_26540); ring-1,2-phenylacetyl-CoA epoxidase subunit PaaD: paaJ (K1T34_26545); ring-1,2-phenylacetyl-CoA epoxidase subunit PaaE: paaK (K1T34_26550).
- 2-Oxepin-2(3H)-ylideneacetyl-CoA <=> 3-Oxo-5,6-dehydrosuberyl-CoA semialdehyde. 2-Oxepin-2(3H)-ylideneacetyl-CoA + H2O <=> 3-Oxo-5,6-dehydrosuberyl-CoA semialdehyde (R09836, EC 3.3.2.12). Catalysed by oxepin-CoA hydrolase / 3-oxo-5,6-dehydrosuberyl-CoA semialdehyde dehydrogenase: paaZ (K1T34_26525).
- 3-Oxo-5,6-dehydrosuberyl-CoA semialdehyde <=> 3-Oxo-5,6-dehydrosuberyl-CoA. 3-Oxo-5,6-dehydrosuberyl-CoA semialdehyde + NADP+ + H2O <=> 3-Oxo-5,6-dehydrosuberyl-CoA + NADPH + H+ (R09820, EC 1.2.1.91). Catalysed by oxepin-CoA hydrolase / 3-oxo-5,6-dehydrosuberyl-CoA semialdehyde dehydrogenase: paaZ.
- 5-Carboxy-2-pentenoyl-CoA <=> (3S)-3-Hydroxyadipyl-CoA. 5-Carboxy-2-pentenoyl-CoA + H2O <=> (3S)-3-Hydroxyadipyl-CoA (R06942, EC 4.2.1.17). Catalysed by enoyl-CoA hydratase: K1T34_26735, K1T34_36745.
- 3-Oxoadipyl-CoA <=> Succinyl-CoA. Succinyl-CoA + Acetyl-CoA <=> CoA + 3-Oxoadipyl-CoA (R00829, EC 2.3.1.16). Catalysed by acetyl-CoA acyltransferase: K1T34_30920.
- Coproporphyrinogen III <=> Coproporphyrin III. Coproporphyrinogen III + 3 Oxygen <=> Coproporphyrin III + 3 Hydrogen peroxide (R04178, EC 1.3.3.15). Catalysed by protoporphyrinogen/coproporphyrinogen III oxidase: hemG.
- 3-Hydroxy-L-kynurenine <=> 3-Hydroxyanthranilate. 3-Hydroxy-L-kynurenine + H2O <=> 3-Hydroxyanthranilate + L-Alanine (R02668, EC 3.7.1.3). Catalysed by kynureninase: kynU (K1T34_08295).
- Glycine <=> Iminoglycine. Glycine + Oxygen <=> Iminoglycine + Hydrogen peroxide (R07463, EC 1.4.3.19). Catalysed by glycine oxidase: thiO (K1T34_13925).
- (Z)-But-2-ene-1,2,3-tricarboxylate <=> (2S,3R)-3-Hydroxybutane-1,2,3-tricarboxylate. (2S,3R)-3-Hydroxybutane-1,2,3-tricarboxylate <=> (Z)-But-2-ene-1,2,3-tricarboxylate + H2O (R04425, EC 4.2.1.99). Catalysed by aconitate hydratase A / 2-methylisocitrate dehydratase: K1T34_36555, acnA.
- (2S,3R)-3-Hydroxybutane-1,2,3-tricarboxylate <=> Succinate. (2S,3R)-3-Hydroxybutane-1,2,3-tricarboxylate <=> Pyruvate + Succinate (R00409, EC 4.1.3.30). Catalysed by isocitrate/methylisocitrate lyase: aceA.
- 4-Methyl-2-oxopentanoate + Thiamin diphosphate <=> 3-Methyl-1-hydroxybutyl-ThPP + CO2 (R07601, EC 1.2.4.4). Catalysed by 2-oxoisovalerate dehydrogenase E1 component subunit alpha: pdhA (K1T34_07325), pdhA (K1T34_16780); 2-oxoisovalerate dehydrogenase E1 component subunit beta: K1T34_07330, K1T34_16775.
- 3-Methyl-1-hydroxybutyl-ThPP + Enzyme N6-(lipoyl)lysine <=> [Dihydrolipoyllysine-residue (2-methylpropanoyl)transferase] S-(3-methylbutanoyl)dihydrolipoyllysine + Thiamin diphosphate (R07602, EC 1.2.4.4). Catalysed by 2-oxoisovalerate dehydrogenase E1 component subunit alpha: pdhA; 2-oxoisovalerate dehydrogenase E1 component subunit beta: K1T34_07330, K1T34_16775.
- [Dihydrolipoyllysine-residue (2-methylpropanoyl)transferase] S-(3-methylbutanoyl)dihydrolipoyllysine <=> 3-Methylbutanoyl-CoA + Enzyme N6-(dihydrolipoyl)lysine. 3-Methylbutanoyl-CoA + Enzyme N6-(dihydrolipoyl)lysine <=> CoA + [Dihydrolipoyllysine-residue (2-methylpropanoyl)transferase] S-(3-methylbutanoyl)dihydrolipoyllysine (R04097, EC 2.3.1.168). Catalysed by 2-oxoisovalerate dehydrogenase E2 component (dihydrolipoyl transacylase): K1T34_16770.
- Enzyme N6-(dihydrolipoyl)lysine <=> Enzyme N6-(lipoyl)lysine. Enzyme N6-(dihydrolipoyl)lysine + NAD+ <=> Enzyme N6-(lipoyl)lysine + NADH + H+ (R07618, EC 1.8.1.4). Catalysed by dihydrolipoyl dehydrogenase: lpdA.
- 3-Methylbutanoyl-CoA <=> 3-Methylcrotonyl-CoA. 3-Methylbutanoyl-CoA + FAD <=> 3-Methylcrotonyl-CoA + FADH2 (R04095, EC 1.3.8.7). Catalysed by acyl-CoA dehydrogenase: K1T34_33855, K1T34_36445.
- D-Mannose 6-phosphate <=> D-Mannose 1-phosphate (R01818, EC 5.4.2.8). Catalysed by phosphomannomutase: K1T34_23075.
- N-Acetyl-L-glutamate <=> N-Acetyl-L-glutamate 5-phosphate. ATP + N-Acetyl-L-glutamate <=> ADP + N-Acetyl-L-glutamate 5-phosphate (R02649, EC 2.7.2.8). Catalysed by acetylglutamate kinase: argB (K1T34_51025).
- N-Acetyl-L-glutamate 5-phosphate <=> N-Acetyl-L-glutamate 5-semialdehyde. N-Acetyl-L-glutamate 5-semialdehyde + Orthophosphate + NADP+ <=> N-Acetyl-L-glutamate 5-phosphate + NADPH + H+ (R03443, EC 1.2.1.38). Catalysed by N-acetyl-gamma-glutamyl-phosphate reductase: argC (K1T34_51035).
- Indoleglycerol phosphate <=> Indole. Indoleglycerol phosphate <=> Indole + D-Glyceraldehyde 3-phosphate (R02340, EC 4.2.1.20). Catalysed by tryptophan synthase alpha chain: trpA (K1T34_29535).
- Protomycinolide IV <=> Mycinamicin VIII. dTDP-D-desosamine + Protomycinolide IV <=> Mycinamicin VIII + dTDP (R10876, EC 2.4.1.-). Catalysed by protomycinolide IV desosaminyltransferase: K1T34_34145.
- 2-Dehydro-3-deoxy-D-arabino-heptonate 7-phosphate <=> 3-Dehydroquinate. 2-Dehydro-3-deoxy-D-arabino-heptonate 7-phosphate <=> 3-Dehydroquinate + Orthophosphate (R03083, EC 4.2.3.4). Catalysed by 3-dehydroquinate synthase: aroB (K1T34_31905).
- Shikimate 3-phosphate <=> 5-O-(1-Carboxyvinyl)-3-phosphoshikimate. Phosphoenolpyruvate + Shikimate 3-phosphate <=> Orthophosphate + 5-O-(1-Carboxyvinyl)-3-phosphoshikimate (R03460, EC 2.5.1.19). Catalysed by 3-phosphoshikimate 1-carboxyvinyltransferase: aroA (K1T34_50895).
- 5-O-(1-Carboxyvinyl)-3-phosphoshikimate <=> Chorismate. 5-O-(1-Carboxyvinyl)-3-phosphoshikimate <=> Chorismate + Orthophosphate (R01714, EC 4.2.3.5). Catalysed by chorismate synthase: aroC (K1T34_31895).
- Acetate <=> Acetyl-CoA. ATP + Acetate + CoA <=> AMP + Diphosphate + Acetyl-CoA (R00235, EC 6.2.1.1). Catalysed by acetyl-CoA synthetase: acsA (K1T34_48735).
- L-Gulonate <=> L-Gulono-1,4-lactone. L-Gulono-1,4-lactone + H2O <=> L-Gulonate (R02933, EC 3.1.1.17). Catalysed by gluconolactonase: K1T34_52205.
- 2-Oxo-3-hydroxy-4-phosphobutanoate <=> O-Phospho-4-hydroxy-L-threonine. O-Phospho-4-hydroxy-L-threonine + 2-Oxoglutarate <=> 2-Oxo-3-hydroxy-4-phosphobutanoate + L-Glutamate (R05085, EC 2.6.1.52). Catalysed by phosphoserine aminotransferase: serC.
- D-Galactonate <=> 2-Dehydro-3-deoxy-D-galactonate. D-Galactonate <=> 2-Dehydro-3-deoxy-D-galactonate + H2O (R03033, EC 4.2.1.6). Catalysed by galactonate dehydratase: K1T34_49650.
- O-Phospho-L-serine <=> N-[(2S)-2-Amino-2-carboxyethyl]-L-glutamate. O-Phospho-L-serine + L-Glutamate <=> N-[(2S)-2-Amino-2-carboxyethyl]-L-glutamate + Orthophosphate (R11705, EC 2.5.1.140). Catalysed by N-(2-amino-2-carboxyethyl)-L-glutamate synthase: sbnA (K1T34_38520).
- Adenosine <=> Inosine. Adenosine + H2O <=> Inosine + Ammonia (R01560, EC 3.5.4.4). Catalysed by adenosine deaminase: add (K1T34_52405); purine-nucleoside/S-methyl-5'-thioadenosine phosphorylase / adenosine deaminase: pgeF.
- Inosine <=> Hypoxanthine. Inosine + Orthophosphate <=> Hypoxanthine + alpha-D-Ribose 1-phosphate (R01863, EC 2.4.2.1). Catalysed by purine-nucleoside/S-methyl-5'-thioadenosine phosphorylase / adenosine deaminase: pgeF.
- Thiamin monophosphate <=> Thiamine. Thiamin monophosphate + H2O <=> Thiamine + Orthophosphate (R02135, EC 3.1.3.1, 3.1.3.100). Catalysed by alkaline phosphatase: phoA; ribosome biogenesis GTPase / thiamine phosphate phosphatase: rsgA (K1T34_10120).
- UDP-N-acetyl-alpha-D-glucosamine <=> UDP-2-acetamido-2,6-dideoxy-beta-L-arabino-hexos-4-ulose. UDP-N-acetyl-alpha-D-glucosamine <=> UDP-2-acetamido-2,6-dideoxy-beta-L-arabino-hexos-4-ulose + H2O (R09697, EC 4.2.1.115). Catalysed by UDP-N-acetylglucosamine 4,6-dehydratase: pseB (K1T34_19345).
- 2-trans,6-trans-Farnesal <=> Farnesoic acid. 2-trans,6-trans-Farnesal + NAD+ + H2O <=> Farnesoic acid + NADH + H+ (R08146, EC 1.2.1.3). Catalysed by aldehyde dehydrogenase (NAD+): K1T34_16330, K1T34_22910, K1T34_25605, K1T34_38145.
- Carbamoyl phosphate <=> N-Carbamoyl-L-aspartate. Carbamoyl phosphate + L-Aspartate <=> Orthophosphate + N-Carbamoyl-L-aspartate (R01397, EC 2.1.3.2). Catalysed by aspartate carbamoyltransferase catalytic subunit: K1T34_31955.
- Orotate + 5-Phospho-alpha-D-ribose 1-diphosphate <=> Orotidine 5'-phosphate. Orotidine 5'-phosphate + Diphosphate <=> Orotate + 5-Phospho-alpha-D-ribose 1-diphosphate (R01870, EC 2.4.2.10). Catalysed by orotate phosphoribosyltransferase: pyrE (K1T34_17125).
- Orotidine 5'-phosphate <=> UMP. Orotidine 5'-phosphate <=> UMP + CO2 (R00965, EC 4.1.1.23). Catalysed by orotidine-5'-phosphate decarboxylase: pyrF (K1T34_31980).
- Urocanate <=> 4-Imidazolone-5-propanoate. 4-Imidazolone-5-propanoate <=> Urocanate + H2O (R02914, EC 4.2.1.49). Catalysed by urocanate hydratase: hutU (K1T34_24860).
- 4-Imidazolone-5-propanoate <=> N-Formimino-L-glutamate. 4-Imidazolone-5-propanoate + H2O <=> N-Formimino-L-glutamate (R02288, EC 3.5.2.7). Catalysed by imidazolonepropionase: hutI (K1T34_24875).
- (2S)-2-Phospholactate <=> (2S)-Lactyl-2-diphospho-5'-guanosine. (2S)-2-Phospholactate + GTP <=> (2S)-Lactyl-2-diphospho-5'-guanosine + Diphosphate (R09397, EC 2.7.7.68). Catalysed by 2-phospho-L-lactate/phosphoenolpyruvate guanylyltransferase: cofC (K1T34_27225).
- (2S)-Lactyl-2-diphospho-5'-guanosine + 7,8-Didemethyl-8-hydroxy-5-deazariboflavin <=> Coenzyme F420-0. 7,8-Didemethyl-8-hydroxy-5-deazariboflavin + (2S)-Lactyl-2-diphospho-5'-guanosine <=> Coenzyme F420-0 + GMP (R09398, EC 2.7.8.28). Catalysed by LPPG:FO 2-phospho-L-lactate transferase: cofD (K1T34_23645).
- 7,8-Diaminononanoate <=> Dethiobiotin. ATP + 7,8-Diaminononanoate + CO2 <=> ADP + Orthophosphate + Dethiobiotin (R03182, EC 6.3.3.3). Catalysed by dethiobiotin synthetase: bioD (K1T34_29150).
- Dethiobiotin <=> Biotin. Dethiobiotin + Sulfur donor + 2 S-Adenosyl-L-methionine + 2 e- + 2 H+ <=> Biotin + 2 L-Methionine + 2 5'-Deoxyadenosine (R01078, EC 2.8.1.6). Catalysed by biotin synthase: bioB (K1T34_29155).
- Maleic acid <=> Fumarate (R01087, EC 5.2.1.1). Catalysed by maleate isomerase: K1T34_01595.
- L-Threonine <=> 2-Oxobutanoate. L-Threonine <=> 2-Oxobutanoate + Ammonia (R00996, EC 4.3.1.19). Catalysed by threonine dehydratase: K1T34_15405, ilvA.
- (Gal)1 (GlcNAc)2 (S)1 <=> (Gal)1 (GlcNAc)1 (S)1. G13074 + H2O <=> G01391 + N-Acetyl-D-glucosamine (R07809, EC 3.2.1.52). Catalysed by hexosaminidase: K1T34_51150.
- (Gal)1 (GlcNAc)2 (S)2 <=> (Gal)1 (GlcNAc)1 (S)1. G13073 + H2O <=> G01391 + N-Acetyl-D-glucosamine 6-sulfate (R07810, EC 3.2.1.52). Catalysed by hexosaminidase: K1T34_51150.
- 1-(2-Carboxyphenylamino)-1-deoxy-D-ribulose 5-phosphate <=> Indoleglycerol phosphate. 1-(2-Carboxyphenylamino)-1-deoxy-D-ribulose 5-phosphate <=> Indoleglycerol phosphate + CO2 + H2O (R03508, EC 4.1.1.48). Catalysed by indole-3-glycerol phosphate synthase: trpC (K1T34_11665), trpC (K1T34_29525).
- Indoleglycerol phosphate <=> L-Tryptophan. L-Serine + Indoleglycerol phosphate <=> L-Tryptophan + D-Glyceraldehyde 3-phosphate + H2O (R02722, EC 4.2.1.20). Catalysed by tryptophan synthase alpha chain: trpA.
- L-Aspartate 4-semialdehyde <=> L-2,4-Diaminobutanoate. L-Glutamate + L-Aspartate 4-semialdehyde <=> 2-Oxoglutarate + L-2,4-Diaminobutanoate (R06977, EC 2.6.1.76). Catalysed by diaminobutyrate-2-oxoglutarate transaminase: ectB (K1T34_14015).
- L-2,4-Diaminobutanoate <=> N(gamma)-Acetyldiaminobutyrate. L-2,4-Diaminobutanoate + Acetyl-CoA <=> N(gamma)-Acetyldiaminobutyrate + CoA (R06978, EC 2.3.1.178). Catalysed by L-2,4-diaminobutyric acid acetyltransferase: ectA (K1T34_14020).
- Homogentisate <=> 4-Maleylacetoacetate. Homogentisate + Oxygen <=> 4-Maleylacetoacetate (R02519, EC 1.13.11.5). Catalysed by homogentisate 1,2-dioxygenase: K1T34_18860.
- 4-Fumarylacetoacetate <=> Acetoacetate + Fumarate. Acetoacetate + Fumarate <=> 4-Fumarylacetoacetate + H2O (R01364, EC 3.7.1.2). Catalysed by fumarylacetoacetase: fahA (K1T34_52505).
- 3-Oxopropanoate <=> Acetyl-CoA. 3-Oxopropanoate + CoA + NAD+ <=> Acetyl-CoA + CO2 + NADH + H+ (R00705, EC 1.2.1.18, 1.2.1.27). Catalysed by malonate-semialdehyde dehydrogenase (acetylating) / methylmalonate-semialdehyde dehydrogenase: K1T34_03190, K1T34_37815.
- 3-Oxopropanoate <=> Acetyl-CoA. 3-Oxopropanoate + CoA + NADP+ <=> Acetyl-CoA + CO2 + NADPH + H+ (R00706, EC 1.2.1.18). Catalysed by malonate-semialdehyde dehydrogenase (acetylating) / methylmalonate-semialdehyde dehydrogenase: K1T34_03190, K1T34_37815.
- Acetoacetate <=> Acetone. Acetoacetate <=> Acetone + CO2 (R01366, EC 4.1.1.4). Catalysed by acetoacetate decarboxylase: K1T34_25590.
- GTP <=> (8S)-3',8-Cyclo-7,8-dihydroguanosine 5'-triphosphate. GTP + S-Adenosyl-L-methionine + Reduced acceptor <=> (8S)-3',8-Cyclo-7,8-dihydroguanosine 5'-triphosphate + 5'-Deoxyadenosine + L-Methionine + Acceptor (R09394, EC 4.1.99.22). Catalysed by GTP 3',8-cyclase: moaA (K1T34_13565).
- (8S)-3',8-Cyclo-7,8-dihydroguanosine 5'-triphosphate <=> Precursor Z. (8S)-3',8-Cyclo-7,8-dihydroguanosine 5'-triphosphate + H2O <=> Precursor Z + Diphosphate (R11372, EC 4.6.1.17). Catalysed by cyclic pyranopterin monophosphate synthase: moaC (K1T34_13585).
- 8-Amino-7-(carboxyamino)nonanoate <=> Dethiobiotin. 8-Amino-7-(carboxyamino)nonanoate + ATP <=> Dethiobiotin + ADP + Orthophosphate (R12934, EC 6.3.3.3). Catalysed by dethiobiotin synthetase: bioD.
- GlcNAc-pyrophosphoryldecaprenol + dTDP-L-rhamnose <=> Rhamnosyl-N-acetyl-glucosaminyl-decaprenyl diphosphate. dTDP-L-rhamnose + GlcNAc-pyrophosphoryldecaprenol <=> dTDP + Rhamnosyl-N-acetyl-glucosaminyl-decaprenyl diphosphate (R12077, EC 2.4.1.289). Catalysed by N-acetylglucosaminyl-diphospho-decaprenol L-rhamnosyltransferase: K1T34_23595.
- Agmatine <=> Putrescine. Agmatine + H2O <=> Putrescine + Urea (R01157, EC 3.5.3.11). Catalysed by agmatinase: speB (K1T34_44045).
- N4-Acetylaminobutanal <=> 4-Acetamidobutanoate. N4-Acetylaminobutanal + NAD+ + H2O <=> 4-Acetamidobutanoate + NADH + H+ (R05050, EC 1.2.1.3). Catalysed by aldehyde dehydrogenase (NAD+): K1T34_16330, K1T34_22910, K1T34_25605, K1T34_38145.
- 6-Phospho-D-gluconate <=> 2-Dehydro-3-deoxy-6-phospho-D-gluconate. 6-Phospho-D-gluconate <=> 2-Dehydro-3-deoxy-6-phospho-D-gluconate + H2O (R02036, EC 4.2.1.12). Catalysed by phosphogluconate dehydratase: edd (K1T34_29820).
- L-Glutamate <=> L-Glutamyl 5-phosphate. ATP + L-Glutamate <=> ADP + L-Glutamyl 5-phosphate (R00239, EC 2.7.2.11). Catalysed by glutamate 5-kinase: proB (K1T34_03595).
- (R)-2-Methylmalate <=> 2-Methylmaleate. (R)-2-Methylmalate <=> 2-Methylmaleate + H2O (R03896, EC 4.2.1.35). Catalysed by 3-isopropylmalate/(R)-2-methylmalate dehydratase small subunit: K1T34_34405.
- 2-Methylmaleate <=> D-erythro-3-Methylmalate. 2-Methylmaleate + H2O <=> D-erythro-3-Methylmalate (R03898, EC 4.2.1.35). Catalysed by 3-isopropylmalate/(R)-2-methylmalate dehydratase small subunit: K1T34_34405.
- D-erythro-3-Methylmalate <=> 2-Oxobutanoate. 2-Oxobutanoate + CO2 + NADH + H+ <=> D-erythro-3-Methylmalate + NAD+ (R00994, EC 1.1.1.85). Catalysed by 3-isopropylmalate dehydrogenase: K1T34_35505.
- alpha-D-Galactose <=> alpha-D-Galactose 1-phosphate. ATP + alpha-D-Galactose <=> ADP + alpha-D-Galactose 1-phosphate (R01092, EC 2.7.1.6). Catalysed by galactokinase: galK (K1T34_30065).
- 2,5-Dioxopentanoate <=> 2-Oxoglutarate. 2,5-Dioxopentanoate + NADP+ + H2O <=> 2-Oxoglutarate + NADPH + H+ (R00264, EC 1.2.1.3). Catalysed by aldehyde dehydrogenase (NAD+): K1T34_16330, K1T34_22910, K1T34_25605, K1T34_38145.
- L-Ornithine <=> L-Glutamate 5-semialdehyde. L-Ornithine + 2-Oxoglutarate <=> L-Glutamate 5-semialdehyde + L-Glutamate (R00667, EC 2.6.1.13). Catalysed by ornithine--oxo-acid transaminase: rocD (K1T34_06880), rocD (K1T34_31625).
- delta-Carotene <=> alpha-Carotene (R06962, EC 5.5.1.19). Catalysed by lycopene beta-cyclase: K1T34_33445.
- Prephenate <=> Phenylpyruvate. Prephenate <=> Phenylpyruvate + H2O + CO2 (R01373, EC 4.2.1.51). Catalysed by prephenate dehydratase: pheA (K1T34_18975).
- 4-Aminobutanoate <=> Succinate semialdehyde. 4-Aminobutanoate + 2-Oxoglutarate <=> Succinate semialdehyde + L-Glutamate (R01648, EC 2.6.1.19). Catalysed by 4-aminobutyrate aminotransferase: K1T34_09690; 4-aminobutyrate aminotransferase / (S)-3-amino-2-methylpropionate transaminase / 5-aminovalerate transaminase: gabT.
- Isocitrate <=> Citrate. Citrate <=> Isocitrate (R01324, EC 4.2.1.3). Catalysed by aconitate hydratase A / 2-methylisocitrate dehydratase: K1T34_36555, acnA.
- Phthalate <=> Phthalate 3,4-cis-dihydrodiol. Phthalate + Oxygen + NADH + H+ <=> Phthalate 3,4-cis-dihydrodiol + NAD+ (R09227, EC 1.14.12.-). Catalysed by phthalate 3,4-dioxygenase ferredoxin reductase component: K1T34_05860.
- CDP-diacylglycerol <=> Phosphatidylserine. CDP-diacylglycerol + L-Serine <=> CMP + Phosphatidylserine (R01800, EC 2.7.8.8). Catalysed by CDP-diacylglycerol---serine O-phosphatidyltransferase: pssA (K1T34_13830).
- L-Arogenate <=> L-Phenylalanine. L-Arogenate <=> L-Phenylalanine + H2O + CO2 (R00691, EC 4.2.1.51). Catalysed by prephenate dehydratase: pheA.
